naringenin biosynthesis (engineered) in an organism or community that the file does not name
Subsystem of Oscillatoria-nigro-viridis (paromita98/RECONSTRUCTION-OF-GENOME-SCALE-METABOLIC-MODEL), a genome-scale metabolic model of an organism or community that the file does not name. It holds 6 reactions and 1 gene.

1. 4-Coumarate:CoA ligase (AMP-forming) (rxn01182_c0), EC 6.2.1.12
   ATP + CoA + 4-Coumarate => PPi + H+ + AMP + 4-Coumaroyl-CoA  (cytosol)
   Genes: NC_019729_1_6432846_6430240

2. Caffeate:CoA ligase (AMP-forming) (rxn01427_c0), EC 6.2.1.12
   ATP + CoA + Caffeate => PPi + H+ + AMP + Caffeoyl-CoA  (cytosol)
   Genes: NC_019729_1_6432846_6430240

3. Ferulate:CoA ligase (AMP-forming) (rxn01571_c0), EC 6.2.1.12
   ATP + CoA + Ferulate => PPi + H+ + AMP + Feruloyl-CoA  (cytosol)
   Genes: NC_019729_1_6432846_6430240

4. Sinapate:CoA ligase (AMP-forming) (rxn01590_c0), EC 6.2.1.12
   ATP + CoA + Sinapate => PPi + H+ + AMP + Sinapoyl-CoA  (cytosol)
   Genes: NC_019729_1_6432846_6430240

5. trans-Cinnamate:CoA ligase (AMP-forming) (rxn01613_c0), EC 6.2.1.12
   ATP + CoA + (E)-Cinnamate => PPi + H+ + AMP + Cinnamoyl-CoA  (cytosol)
   Genes: NC_019729_1_6432846_6430240

6. 4-coumarate:CoA ligase (AMP-forming) (rxn04437_c0), EC 6.2.1.12
   ATP + CoA + 5-Hydroxyferulate => PPi + AMP + 5-Hydroxyferuloyl-CoA  (cytosol)
   Genes: NC_019729_1_6432846_6430240